Pathway: DNA replication - Alteromonas mediterranea UM7
KEGG pathway amai03030
Organism: Alteromonas mediterranea UM7 (Prokaryotes > Bacteria > other Gammaproteobacteria > Alteromonas)
Genes are placed on KEGG's reference pathway by orthology. The organism may not use every step.
Class: Genetic Information Processing > Replication and repair

Genes:
I635_08950: DNA polymerase III subunit epsilon [K02342; EC 2.7.7.7]
I635_05790: DNA polymerase III subunit epsilon-like protein [K02342; EC 2.7.7.7]
I635_19390: DNA polymerase III subunit epsilon [K02342; EC 2.7.7.7]
I635_17430: DNA polymerase [K02342; EC 2.7.7.7]
I635_04870: DNA polymerase III subunit alpha [K02337; EC 2.7.7.7]
I635_13150: DNA polymerase III subunits gamma and tau [K02343; EC 2.7.7.7]
I635_09115: DNA polymerase III subunit delta [K02341; EC 2.7.7.7]
I635_09760: DNA polymerase III subunit delta [K02340; EC 2.7.7.7]
I635_15950: DNA polymerase III subunit chi [K02339; EC 2.7.7.7]
I635_00010: DNA polymerase III subunit beta [K02338; EC 2.7.7.7]
I635_18850: replicative DNA helicase [K02314; EC 5.6.2.3]
I635_08680: replicative DNA helicase [K02314; EC 5.6.2.3]
I635_03435: DNA primase [K02316; EC 2.7.7.101]
I635_01130: single-strand binding protein [K03111]
I635_06110: single-stranded DNA-binding protein [K03111]
rnhA (I635_08945): ribonuclease H [K03469; EC 3.1.26.4]
I635_04865: ribonuclease HII [K03470; EC 3.1.26.4]
I635_00070: DNA polymerase I [K02335; EC 2.7.7.7]
I635_10185: NAD-dependent DNA ligase [K01972; EC 6.5.1.2]
